TCA cycle in Cetobacterium somerae ATCC BAA 474
Subsystem of EMBL GEMs Cetobacterium somerae ATCC BAA 474, a genome-scale metabolic model of Cetobacterium somerae ATCC BAA 474. It holds 3 reactions and 3 genes.
The model file names no subsystems; reactions are grouped by the subsystem or pathway that their identifiers have in BiGG, VMH, KEGG or MetaCyc, so a group may be only a fragment of its pathway.

- ATP + Bicarbonate + Pyruvate → ADP + H+ + Oxaloacetate + Phosphate in the cytosol. Pyruvate carboxylase (EC 6.4.1.1), encoded by WP_023050001.1.
- NAD+ + Dihydrolipoamide → H+ + NADH + Lipoamide in the cytosol. Pyruvate dehydrogenase (dihydrolipoamide dehydrogenase) reversible (EC 1.8.1.4), encoded by WP_023049900.1 or WP_023051957.1.
- 2-Oxoglutarate + H+ + Lipoamide ⇌ CO2 + S Succinyldihydrolipoamide in the cytosol. Oxoglutarate dehydrogenase (lipoamide) (EC 1.2.4.2), no gene assigned.